Pathway: Biosynthesis of amino acids - Roseobacter ponti
KEGG pathway rpon01230
Organism: Roseobacter ponti (Prokaryotes > Bacteria > Alphaproteobacteria > Roseobacter)
The steps and any description are KEGG's general ones. This genome's genes are matched to them by orthology.
Class: Pathway map

[Valine/isoleucine biosynthesis, pyruvate => valine / 2-oxobutanoate => isoleucine (module M00019, complete in this genome)]
Step 1: Pyruvate => (S)-2-Acetolactate. (S)-2-Acetolactate + CO2 <=> 2 Pyruvate (R00226, EC 2.2.1.6). Catalysed by acetolactate synthase I/II/III large subunit: G3256_09685, G3256_14925, G3256_15065; acetolactate synthase I/III small subunit: ilvN (G3256_09690).
Step 2: (S)-2-Acetolactate <=> 3-Hydroxy-3-methyl-2-oxobutanoic acid (R05071, EC 1.1.1.86). Catalysed by ketol-acid reductoisomerase: ilvC (G3256_12995).
Step 3: 3-Hydroxy-3-methyl-2-oxobutanoic acid => (R)-2,3-Dihydroxy-3-methylbutanoate. (R)-2,3-Dihydroxy-3-methylbutanoate + NADP+ <=> 3-Hydroxy-3-methyl-2-oxobutanoic acid + NADPH + H+ (R04440, EC 1.1.1.86). Catalysed by ketol-acid reductoisomerase: ilvC.
- Alternative to steps 2-3: (S)-2-Acetolactate => (R)-2,3-Dihydroxy-3-methylbutanoate. (R)-2,3-Dihydroxy-3-methylbutanoate + NADP+ <=> (S)-2-Acetolactate + NADPH + H+ (R04439, EC 1.1.1.86). Catalysed by ketol-acid reductoisomerase: ilvC.
Step 4: (R)-2,3-Dihydroxy-3-methylbutanoate => 3-Methyl-2-oxobutanoic acid. (R)-2,3-Dihydroxy-3-methylbutanoate <=> 3-Methyl-2-oxobutanoic acid + H2O (R04441, EC 4.2.1.9). Catalysed by dihydroxy-acid dehydratase: ilvD (G3256_00955).
Step 5: 3-Methyl-2-oxobutanoic acid <=> L-Valine. L-Valine + 2-Oxoglutarate <=> 3-Methyl-2-oxobutanoic acid + L-Glutamate (R01214, EC 2.6.1.42). Catalysed by branched-chain amino acid aminotransferase: G3256_15175, G3256_17930, G3256_18130.
Step 6: New starting compound: 2-Oxobutanoate => (S)-2-Aceto-2-hydroxybutanoate. Pyruvate + 2-Oxobutanoate <=> (S)-2-Aceto-2-hydroxybutanoate + CO2 (R08648, EC 2.2.1.6). Catalysed by acetolactate synthase I/II/III large subunit: G3256_09685, G3256_14925, G3256_15065; acetolactate synthase I/III small subunit: ilvN.
Step 7: (S)-2-Aceto-2-hydroxybutanoate <=> (R)-3-Hydroxy-3-methyl-2-oxopentanoate (R05069, EC 1.1.1.86). Catalysed by ketol-acid reductoisomerase: ilvC.
Step 8: (R)-3-Hydroxy-3-methyl-2-oxopentanoate => (R)-2,3-Dihydroxy-3-methylpentanoate. (R)-2,3-Dihydroxy-3-methylpentanoate + NADP+ <=> (R)-3-Hydroxy-3-methyl-2-oxopentanoate + NADPH + H+ (R05068, EC 1.1.1.86). Catalysed by ketol-acid reductoisomerase: ilvC.
Step 9: (R)-2,3-Dihydroxy-3-methylpentanoate => (S)-3-Methyl-2-oxopentanoic acid. (R)-2,3-Dihydroxy-3-methylpentanoate <=> (S)-3-Methyl-2-oxopentanoic acid + H2O (R05070, EC 4.2.1.9). Catalysed by dihydroxy-acid dehydratase: ilvD.
Step 10: (S)-3-Methyl-2-oxopentanoic acid <=> L-Isoleucine. L-Isoleucine + 2-Oxoglutarate <=> (S)-3-Methyl-2-oxopentanoic acid + L-Glutamate (R02199, EC 2.6.1.42). Catalysed by branched-chain amino acid aminotransferase: G3256_15175, G3256_17930, G3256_18130.

[Lysine biosynthesis, succinyl-DAP pathway, aspartate => lysine (module M00016, complete in this genome)]
Step 1: L-Aspartate => 4-Phospho-L-aspartate. ATP + L-Aspartate <=> ADP + 4-Phospho-L-aspartate (R00480, EC 2.7.2.4). Catalysed by aspartate kinase: G3256_05160.
Step 2: 4-Phospho-L-aspartate => L-Aspartate 4-semialdehyde. L-Aspartate 4-semialdehyde + Orthophosphate + NADP+ <=> 4-Phospho-L-aspartate + NADPH + H+ (R02291, EC 1.2.1.11). Catalysed by aspartate-semialdehyde dehydrogenase: G3256_01105.
Step 3: L-Aspartate 4-semialdehyde => (2S,4S)-4-Hydroxy-2,3,4,5-tetrahydrodipicolinate. L-Aspartate 4-semialdehyde + Pyruvate <=> (2S,4S)-4-Hydroxy-2,3,4,5-tetrahydrodipicolinate + H2O (R10147, EC 4.3.3.7). Catalysed by 4-hydroxy-tetrahydrodipicolinate synthase: G3256_08220, G3256_14630, G3256_17190.
Step 4: (2S,4S)-4-Hydroxy-2,3,4,5-tetrahydrodipicolinate => 2,3,4,5-Tetrahydrodipicolinate. 2,3,4,5-Tetrahydrodipicolinate + NAD+ + H2O <=> (2S,4S)-4-Hydroxy-2,3,4,5-tetrahydrodipicolinate + NADH + H+ (R04198, EC 1.17.1.8). Catalysed by 4-hydroxy-tetrahydrodipicolinate reductase: G3256_01490. Alternatively: 2,3,4,5-Tetrahydrodipicolinate + NADP+ + H2O <=> (2S,4S)-4-Hydroxy-2,3,4,5-tetrahydrodipicolinate + NADPH + H+ (R04199, EC 1.17.1.8). Catalysed by 4-hydroxy-tetrahydrodipicolinate reductase: G3256_01490.
Step 5: 2,3,4,5-Tetrahydrodipicolinate => N-Succinyl-2-L-amino-6-oxoheptanedioate. Succinyl-CoA + 2,3,4,5-Tetrahydrodipicolinate + H2O <=> CoA + N-Succinyl-2-L-amino-6-oxoheptanedioate (R04365, EC 2.3.1.117). Catalysed by 2,3,4,5-tetrahydropyridine-2,6-dicarboxylate N-succinyltransferase: dapD (G3256_18440).
Step 6: N-Succinyl-2-L-amino-6-oxoheptanedioate => N-Succinyl-LL-2,6-diaminoheptanedioate. N-Succinyl-LL-2,6-diaminoheptanedioate + 2-Oxoglutarate <=> N-Succinyl-2-L-amino-6-oxoheptanedioate + L-Glutamate (R04475, EC 2.6.1.17). Catalysed by acetylornithine/N-succinyldiaminopimelate aminotransferase: G3256_15050.
Step 7: N-Succinyl-LL-2,6-diaminoheptanedioate => LL-2,6-Diaminoheptanedioate. N-Succinyl-LL-2,6-diaminoheptanedioate + H2O <=> Succinate + LL-2,6-Diaminoheptanedioate (R02734, EC 3.5.1.18). Catalysed by succinyl-diaminopimelate desuccinylase: dapE (G3256_18420), G3256_18775.
Step 8: LL-2,6-Diaminoheptanedioate <=> meso-2,6-Diaminoheptanedioate (R02735, EC 5.1.1.7). Catalysed by diaminopimelate epimerase: G3256_17835.
Step 9: meso-2,6-Diaminoheptanedioate => L-Lysine. meso-2,6-Diaminoheptanedioate <=> L-Lysine + CO2 (R00451, EC 4.1.1.20). Catalysed by diaminopimelate decarboxylase: lysA (G3256_15490).

[Shikimate pathway, phosphoenolpyruvate + erythrose-4P => chorismate (module M00022, complete in this genome)]
Step 1: Phosphoenolpyruvate + D-Erythrose 4-phosphate => 2-Dehydro-3-deoxy-D-arabino-heptonate 7-phosphate. Phosphoenolpyruvate + D-Erythrose 4-phosphate + H2O <=> 2-Dehydro-3-deoxy-D-arabino-heptonate 7-phosphate + Orthophosphate (R01826, EC 2.5.1.54). Catalysed by 3-deoxy-7-phosphoheptulonate synthase: G3256_08685.
Step 2: 2-Dehydro-3-deoxy-D-arabino-heptonate 7-phosphate => 3-Dehydroquinate. 2-Dehydro-3-deoxy-D-arabino-heptonate 7-phosphate <=> 3-Dehydroquinate + Orthophosphate (R03083, EC 4.2.3.4). Catalysed by 3-dehydroquinate synthase: G3256_09480.
Step 3: 3-Dehydroquinate => 3-Dehydroshikimate. 3-Dehydroquinate <=> 3-Dehydroshikimate + H2O (R03084, EC 4.2.1.10). Catalysed by 3-dehydroquinate dehydratase II: aroQ (G3256_08595).
Step 4: 3-Dehydroshikimate => Shikimate. Shikimate + NADP+ <=> 3-Dehydroshikimate + NADPH + H+ (R02413, EC 1.1.1.25). Catalysed by shikimate dehydrogenase: G3256_00360.
Step 5: Shikimate => Shikimate 3-phosphate. ATP + Shikimate <=> ADP + Shikimate 3-phosphate (R02412, EC 2.7.1.71). Catalysed by shikimate kinase: G3256_09485.
Step 6: Shikimate 3-phosphate => 5-O-(1-Carboxyvinyl)-3-phosphoshikimate. Phosphoenolpyruvate + Shikimate 3-phosphate <=> Orthophosphate + 5-O-(1-Carboxyvinyl)-3-phosphoshikimate (R03460, EC 2.5.1.19). Catalysed by 3-phosphoshikimate 1-carboxyvinyltransferase: aroA (G3256_13610).
Step 7: 5-O-(1-Carboxyvinyl)-3-phosphoshikimate => Chorismate. 5-O-(1-Carboxyvinyl)-3-phosphoshikimate <=> Chorismate + Orthophosphate (R01714, EC 4.2.3.5). Catalysed by chorismate synthase: aroC (G3256_17905).

[Tryptophan biosynthesis, chorismate => tryptophan (module M00023, complete in this genome)]
Step 1: Chorismate => Anthranilate. Chorismate + Ammonia <=> Anthranilate + Pyruvate + H2O (R00985, EC 4.1.3.27). Catalysed by anthranilate synthase component I: G3256_07050; anthranilate synthase component II: G3256_07030. Alternatively: Chorismate + L-Glutamine <=> Anthranilate + Pyruvate + L-Glutamate (R00986, EC 4.1.3.27). Catalysed by anthranilate synthase component I: G3256_07050; anthranilate synthase component II: G3256_07030.
Step 2: Anthranilate => N-(5-Phospho-D-ribosyl)anthranilate. N-(5-Phospho-D-ribosyl)anthranilate + Diphosphate <=> Anthranilate + 5-Phospho-alpha-D-ribose 1-diphosphate (R01073, EC 2.4.2.18). Catalysed by anthranilate phosphoribosyltransferase: trpD (G3256_07025).
Step 3: N-(5-Phospho-D-ribosyl)anthranilate <=> 1-(2-Carboxyphenylamino)-1-deoxy-D-ribulose 5-phosphate (R03509, EC 5.3.1.24). Catalysed by phosphoribosylanthranilate isomerase: G3256_13565.
Step 4: 1-(2-Carboxyphenylamino)-1-deoxy-D-ribulose 5-phosphate => Indoleglycerol phosphate. 1-(2-Carboxyphenylamino)-1-deoxy-D-ribulose 5-phosphate <=> Indoleglycerol phosphate + CO2 + H2O (R03508, EC 4.1.1.48). Catalysed by indole-3-glycerol phosphate synthase: trpC (G3256_07015).
Step 5: Indoleglycerol phosphate => L-Tryptophan. L-Serine + Indoleglycerol phosphate <=> L-Tryptophan + D-Glyceraldehyde 3-phosphate + H2O (R02722, EC 4.2.1.20). Catalysed by tryptophan synthase alpha chain: G3256_13500; tryptophan synthase beta chain: trpB (G3256_13560).

[Ornithine biosynthesis, glutamate => ornithine (module M00028, complete in this genome)]
Step 1: L-Glutamate => N-Acetyl-L-glutamate. Acetyl-CoA + L-Glutamate <=> CoA + N-Acetyl-L-glutamate (R00259, EC 2.3.1.1). Catalysed by glutamate N-acetyltransferase / amino-acid N-acetyltransferase: argJ (G3256_00610); N-acetylglutamate synthase: G3256_17280.
Step 2: N-Acetyl-L-glutamate => N-Acetyl-L-glutamate 5-phosphate. ATP + N-Acetyl-L-glutamate <=> ADP + N-Acetyl-L-glutamate 5-phosphate (R02649, EC 2.7.2.8). Catalysed by acetylglutamate kinase: argB (G3256_03145).
Step 3: N-Acetyl-L-glutamate 5-phosphate => N-Acetyl-L-glutamate 5-semialdehyde. N-Acetyl-L-glutamate 5-semialdehyde + Orthophosphate + NADP+ <=> N-Acetyl-L-glutamate 5-phosphate + NADPH + H+ (R03443, EC 1.2.1.38). Catalysed by N-acetyl-gamma-glutamyl-phosphate reductase: G3256_06945.
Step 4: N-Acetyl-L-glutamate 5-semialdehyde => N-Acetylornithine. N-Acetylornithine + 2-Oxoglutarate <=> N-Acetyl-L-glutamate 5-semialdehyde + L-Glutamate (R02283, EC 2.6.1.11). Catalysed by acetylornithine/N-succinyldiaminopimelate aminotransferase: G3256_15050.
Step 5: N-Acetylornithine => L-Ornithine. N-Acetylornithine + H2O <=> Acetate + L-Ornithine (R00669, EC 3.5.1.16). Catalysed by acetylornithine deacetylase: argE (G3256_06475). Alternatively: N-Acetylornithine + L-Glutamate <=> L-Ornithine + N-Acetyl-L-glutamate (R02282, EC 2.3.1.35). Catalysed by glutamate N-acetyltransferase / amino-acid N-acetyltransferase: argJ.

[Glycolysis, core module involving three-carbon compounds (module M00002, complete in this genome)]
Step 1: Glycerone phosphate <=> D-Glyceraldehyde 3-phosphate. D-Glyceraldehyde 3-phosphate <=> Glycerone phosphate (R01015, EC 5.3.1.1). Catalysed by triosephosphate isomerase (TIM): G3256_01440.
Step 2: D-Glyceraldehyde 3-phosphate <=> 3-Phospho-D-glyceroyl phosphate. D-Glyceraldehyde 3-phosphate + Orthophosphate + NAD+ <=> 3-Phospho-D-glyceroyl phosphate + NADH + H+ (R01061, EC 1.2.1.12). Catalysed by glyceraldehyde 3-phosphate dehydrogenase (phosphorylating): gap (G3256_10000), gap (G3256_10005), gap (G3256_11395).
Step 3: 3-Phospho-D-glyceroyl phosphate <=> 3-Phospho-D-glycerate. ATP + 3-Phospho-D-glycerate <=> ADP + 3-Phospho-D-glyceroyl phosphate (R01512, EC 2.7.2.3). Catalysed by phosphoglycerate kinase: G3256_10120.
Step 4: 3-Phospho-D-glycerate <=> 2-Phospho-D-glycerate. 2-Phospho-D-glycerate <=> 3-Phospho-D-glycerate (R01518, EC 5.4.2.12). Catalysed by 2,3-bisphosphoglycerate-independent phosphoglycerate mutase: G3256_00930.
Step 5: 2-Phospho-D-glycerate <=> Phosphoenolpyruvate. 2-Phospho-D-glycerate <=> Phosphoenolpyruvate + H2O (R00658, EC 4.2.1.11). Catalysed by enolase 1/2/3: eno (G3256_07345).
Step 6: Phosphoenolpyruvate => Pyruvate. ATP + Pyruvate <=> ADP + Phosphoenolpyruvate (R00200, EC 2.7.1.40). Catalysed by pyruvate kinase: pyk (G3256_17010).

[Pentose phosphate pathway, non-oxidative phase, fructose-6P => ribose-5P (module M00007, complete in this genome)]
Step 1: D-Fructose 6-phosphate + D-Glyceraldehyde 3-phosphate <=> D-Erythrose 4-phosphate + D-Xylulose 5-phosphate (R01067, EC 2.2.1.1). Catalysed by transketolase: tkt (G3256_09990).
Step 2: D-Erythrose 4-phosphate + D-Fructose 6-phosphate <=> Sedoheptulose 7-phosphate + D-Glyceraldehyde 3-phosphate. Sedoheptulose 7-phosphate + D-Glyceraldehyde 3-phosphate <=> D-Erythrose 4-phosphate + D-Fructose 6-phosphate (R08575, EC 2.2.1.2). Catalysed by transaldolase: fsa (G3256_04795).
Step 3: Sedoheptulose 7-phosphate + D-Glyceraldehyde 3-phosphate <=> D-Ribose 5-phosphate + D-Xylulose 5-phosphate (R01641, EC 2.2.1.1). Catalysed by transketolase: tkt.
Step 4: D-Xylulose 5-phosphate <=> D-Ribulose 5-phosphate. D-Ribulose 5-phosphate <=> D-Xylulose 5-phosphate (R01529, EC 5.1.3.1). Catalysed by ribulose-phosphate 3-epimerase: G3256_15900.
Step 5: D-Ribulose 5-phosphate <=> D-Ribose 5-phosphate. D-Ribose 5-phosphate <=> D-Ribulose 5-phosphate (R01056, EC 5.3.1.6). Catalysed by ribose 5-phosphate isomerase A: rpiA (G3256_13170).

[Serine biosynthesis, glycerate-3P => serine (module M00020, complete in this genome)]
Step 1: 3-Phospho-D-glycerate <=> 3-Phosphonooxypyruvate. 3-Phospho-D-glycerate + NAD+ <=> 3-Phosphonooxypyruvate + NADH + H+ (R01513, EC 1.1.1.95). Catalysed by D-3-phosphoglycerate dehydrogenase / 2-oxoglutarate reductase: G3256_18485.
Step 2: 3-Phosphonooxypyruvate <=> O-Phospho-L-serine. O-Phospho-L-serine + 2-Oxoglutarate <=> 3-Phosphonooxypyruvate + L-Glutamate (R04173, EC 2.6.1.52). Catalysed by phosphoserine aminotransferase: G3256_18480.
Step 3: O-Phospho-L-serine => L-Serine. O-Phospho-L-serine + H2O <=> L-Serine + Orthophosphate (R00582, EC 3.1.3.3). Catalysed by phosphoserine phosphatase: serB (G3256_18475).

[Citrate cycle, first carbon oxidation, oxaloacetate => 2-oxoglutarate (module M00010, complete in this genome)]
Step 1: Oxaloacetate + Acetyl-CoA => Citrate. Citrate + CoA <=> Acetyl-CoA + H2O + Oxaloacetate (R00351, EC 2.3.3.1). Catalysed by citrate synthase: gltA (G3256_06985).
Step 2: Citrate => Isocitrate. Citrate <=> cis-Aconitate + H2O (R01325, EC 4.2.1.3). Catalysed by aconitate hydratase: acnA (G3256_10400). Then: Isocitrate <=> cis-Aconitate + H2O (R01900, EC 4.2.1.3). Catalysed by aconitate hydratase: acnA. Alternatively: Citrate <=> Isocitrate (R01324, EC 4.2.1.3). Catalysed by aconitate hydratase: acnA.
Step 3: Isocitrate => 2-Oxoglutarate. Isocitrate + NADP+ <=> Oxalosuccinate + NADPH + H+ (R01899, EC 1.1.1.42). Catalysed by isocitrate dehydrogenase: G3256_08870, G3256_12260. Then: Oxalosuccinate <=> 2-Oxoglutarate + CO2 (R00268, EC 1.1.1.42). Catalysed by isocitrate dehydrogenase: G3256_08870, G3256_12260. Alternatively: Isocitrate + NADP+ <=> 2-Oxoglutarate + CO2 + NADPH + H+ (R00267, EC 1.1.1.42). Catalysed by isocitrate dehydrogenase: G3256_08870, G3256_12260.

[Proline biosynthesis, glutamate => proline (module M00015, complete in this genome)]
Step 1: L-Glutamate => L-Glutamyl 5-phosphate. ATP + L-Glutamate <=> ADP + L-Glutamyl 5-phosphate (R00239, EC 2.7.2.11). Catalysed by glutamate 5-kinase: G3256_08550.
Step 2: L-Glutamyl 5-phosphate => L-Glutamate 5-semialdehyde. L-Glutamate 5-semialdehyde + Orthophosphate + NADP+ <=> L-Glutamyl 5-phosphate + NADPH + H+ (R03313, EC 1.2.1.41). Catalysed by glutamate-5-semialdehyde dehydrogenase: G3256_08555.
Step 3: L-Glutamate 5-semialdehyde => (S)-1-Pyrroline-5-carboxylate. L-Glutamate 5-semialdehyde <=> (S)-1-Pyrroline-5-carboxylate + H2O (R03314). Non-enzymatic.
Step 4: (S)-1-Pyrroline-5-carboxylate => L-Proline. L-Proline + NADP+ <=> (S)-1-Pyrroline-5-carboxylate + NADPH + H+ (R01251, EC 1.5.1.2). Catalysed by pyrroline-5-carboxylate reductase: G3256_11110, G3256_14070.

[Arginine biosynthesis, ornithine => arginine (module M00844, complete in this genome)]
Step 1: Carbamoyl phosphate + L-Ornithine => L-Citrulline. Carbamoyl phosphate + L-Ornithine <=> Orthophosphate + L-Citrulline (R01398, EC 2.1.3.3). Catalysed by ornithine carbamoyltransferase: argF (G3256_15045).
Step 2: L-Citrulline + L-Aspartate => N-(L-Arginino)succinate. ATP + L-Citrulline + L-Aspartate <=> AMP + Diphosphate + N-(L-Arginino)succinate (R01954, EC 6.3.4.5). Catalysed by argininosuccinate synthase: G3256_00460.
Step 3: N-(L-Arginino)succinate => L-Arginine + Fumarate. N-(L-Arginino)succinate <=> Fumarate + L-Arginine (R01086, EC 4.3.2.1). Catalysed by argininosuccinate lyase: argH (G3256_15510).

[Cysteine biosynthesis, serine => cysteine (module M00021, complete in this genome)]
Step 1: L-Serine => O-Acetyl-L-serine. L-Serine + Acetyl-CoA <=> O-Acetyl-L-serine + CoA (R00586, EC 2.3.1.30). Catalysed by serine O-acetyltransferase: cysE (G3256_10145).
Step 2: O-Acetyl-L-serine + Hydrogen sulfide => L-Cysteine. O-Acetyl-L-serine + Hydrogen sulfide <=> L-Cysteine + Acetate (R00897, EC 2.5.1.47). Catalysed by cysteine synthase: G3256_07880, G3256_12205.

[Methionine biosynthesis, aspartate => homoserine => methionine (module M00017, partly present)]
Step 1: L-Aspartate => 4-Phospho-L-aspartate. Reaction R00480 (G3256_05160), as in step 1 of module M00016.
Step 2: 4-Phospho-L-aspartate => L-Aspartate 4-semialdehyde. Reaction R02291 (G3256_01105), as in step 2 of module M00016.
Step 3: L-Aspartate 4-semialdehyde => L-Homoserine. L-Homoserine + NAD+ <=> L-Aspartate 4-semialdehyde + NADH + H+ (R01773, EC 1.1.1.3). Catalysed by homoserine dehydrogenase: G3256_10495. Alternatively: L-Homoserine + NADP+ <=> L-Aspartate 4-semialdehyde + NADPH + H+ (R01775, EC 1.1.1.3). Catalysed by homoserine dehydrogenase: G3256_10495.
Step 4: L-Homoserine => O-Succinyl-L-homoserine. Succinyl-CoA + L-Homoserine <=> CoA + O-Succinyl-L-homoserine (R01777, EC 2.3.1.46). Catalysed by homoserine O-succinyltransferase/O-acetyltransferase: G3256_09260.
Step 5: O-Succinyl-L-homoserine => L-Cystathionine. Reaction R03260. No gene is listed for this step.
Step 6: From the product of step 3: L-Homoserine => O-Phospho-L-homoserine. Reaction R01771. No gene is listed for this step.
Step 7: O-Phospho-L-homoserine => L-Cystathionine. Reaction R13363. No gene is listed for this step.
Step 8: L-Cystathionine => L-Homocysteine. L-Cystathionine + H2O <=> L-Homocysteine + Ammonia + Pyruvate (R01286, EC 4.4.1.13). Catalysed by cysteine-S-conjugate beta-lyase: G3256_16350.
Step 9: L-Homocysteine => L-Methionine. 5-Methyltetrahydrofolate + L-Homocysteine <=> Tetrahydrofolate + L-Methionine (R00946, EC 2.1.1.13). Catalysed by 5-methyltetrahydrofolate--homocysteine methyltransferase: bmt (G3256_07705), G3256_08420. Alternatively: 5-Methyltetrahydropteroyltri-L-glutamate + L-Homocysteine <=> Tetrahydropteroyltri-L-glutamate + L-Methionine (R04405, EC 2.1.1.14). Catalysed by 5-methyltetrahydropteroyltriglutamate--homocysteine methyltransferase: G3256_13735.

[Histidine biosynthesis, PRPP => histidine (module M00026, partly present)]
Step 1: 5-Phospho-alpha-D-ribose 1-diphosphate => 1-(5-Phospho-D-ribosyl)-ATP. 1-(5-Phospho-D-ribosyl)-ATP + Diphosphate <=> ATP + 5-Phospho-alpha-D-ribose 1-diphosphate (R01071, EC 2.4.2.17). Catalysed by ATP phosphoribosyltransferase: G3256_15540; ATP phosphoribosyltransferase regulatory subunit: G3256_15545.
Step 2: 1-(5-Phospho-D-ribosyl)-ATP => Phosphoribosyl-AMP. 1-(5-Phospho-D-ribosyl)-ATP + H2O <=> Phosphoribosyl-AMP + Diphosphate (R04035, EC 3.6.1.31). Catalysed by phosphoribosyl-ATP pyrophosphohydrolase: G3256_05990.
Step 3: Phosphoribosyl-AMP => 5-(5-Phospho-D-ribosylaminoformimino)-1-(5-phosphoribosyl)-imidazole-4-carboxamide. Phosphoribosyl-AMP + H2O <=> 5-(5-Phospho-D-ribosylaminoformimino)-1-(5-phosphoribosyl)-imidazole-4-carboxamide (R04037, EC 3.5.4.19). Catalysed by phosphoribosyl-AMP cyclohydrolase: hisI (G3256_09335).
Step 4: 5-(5-Phospho-D-ribosylaminoformimino)-1-(5-phosphoribosyl)-imidazole-4-carboxamide <=> N-(5'-Phospho-D-1'-ribulosylformimino)-5-amino-1-(5''-phospho-D-ribosyl)-4-imidazolecarboxamide (R04640, EC 5.3.1.16). Catalysed by phosphoribosylformimino-5-aminoimidazole carboxamide ribotide isomerase: hisA (G3256_06000).
Step 5: N-(5'-Phospho-D-1'-ribulosylformimino)-5-amino-1-(5''-phospho-D-ribosyl)-4-imidazolecarboxamide => D-erythro-1-(Imidazol-4-yl)glycerol 3-phosphate. N-(5'-Phospho-D-1'-ribulosylformimino)-5-amino-1-(5''-phospho-D-ribosyl)-4-imidazolecarboxamide + L-Glutamine <=> D-erythro-1-(Imidazol-4-yl)glycerol 3-phosphate + 1-(5'-Phosphoribosyl)-5-amino-4-imidazolecarboxamide + L-Glutamate (R04558, EC 4.3.2.10). Catalysed by imidazole glycerol-phosphate synthase subunit HisF: hisF (G3256_05995), hisF (G3256_17715); imidazole glycerol-phosphate synthase subunit HisH: hisH (G3256_06015), hisH (G3256_17720).
Step 6: D-erythro-1-(Imidazol-4-yl)glycerol 3-phosphate => 3-(Imidazol-4-yl)-2-oxopropyl phosphate. D-erythro-1-(Imidazol-4-yl)glycerol 3-phosphate <=> 3-(Imidazol-4-yl)-2-oxopropyl phosphate + H2O (R03457, EC 4.2.1.19). Catalysed by imidazoleglycerol-phosphate dehydratase: hisB (G3256_06020).
Step 7: 3-(Imidazol-4-yl)-2-oxopropyl phosphate => L-Histidinol phosphate. L-Histidinol phosphate + 2-Oxoglutarate <=> 3-(Imidazol-4-yl)-2-oxopropyl phosphate + L-Glutamate (R03243, EC 2.6.1.9). Catalysed by histidinol-phosphate aminotransferase: G3256_05360, G3256_14335.
Step 8: L-Histidinol phosphate => L-Histidinol. Reaction R03013. No gene is listed for this step.
Step 9: L-Histidinol => L-Histidinal. L-Histidinol + NAD+ <=> L-Histidinal + NADH + H+ (R03012, EC 1.1.1.23). Catalysed by histidinol dehydrogenase: hisD (G3256_16065).
Step 10: L-Histidinal => L-Histidine. L-Histidinal + H2O + NAD+ <=> L-Histidine + NADH + H+ (R01163, EC 1.1.1.23). Catalysed by histidinol dehydrogenase: hisD.

[Phenylalanine biosynthesis, chorismate => phenylpyruvate => phenylalanine (module M00024, partly present)]
Step 1: Chorismate <=> Prephenate (R01715, EC 5.4.99.5). Catalysed by chorismate mutase: G3256_16485.
Step 2: Prephenate => Phenylpyruvate. Prephenate <=> Phenylpyruvate + H2O + CO2 (R01373, EC 4.2.1.51). Catalysed by prephenate dehydratase: G3256_16770.
Step 3: Phenylpyruvate => L-Phenylalanine. L-Phenylalanine + 2-Oxoglutarate <=> Phenylpyruvate + L-Glutamate (R00694, EC 2.6.1.1, 2.6.1.9). Catalysed by aspartate aminotransferase: G3256_13470; aspartate aminotransferase: G3256_17375; histidinol-phosphate aminotransferase: G3256_05360, G3256_14335.

[Isoleucine biosynthesis, pyruvate => 2-oxobutanoate (module M00535, partly present)]
Step 1: Pyruvate => (R)-2-Methylmalate. Reaction R07399. No gene is listed for this step.
Step 2: (R)-2-Methylmalate => 2-Methylmaleate. (R)-2-Methylmalate <=> 2-Methylmaleate + H2O (R03896, EC 4.2.1.35). Catalysed by 3-isopropylmalate/(R)-2-methylmalate dehydratase large subunit: leuC (G3256_17520); 3-isopropylmalate/(R)-2-methylmalate dehydratase small subunit: leuD (G3256_17540).
Step 3: 2-Methylmaleate => D-erythro-3-Methylmalate. 2-Methylmaleate + H2O <=> D-erythro-3-Methylmalate (R03898, EC 4.2.1.35). Catalysed by 3-isopropylmalate/(R)-2-methylmalate dehydratase large subunit: leuC; 3-isopropylmalate/(R)-2-methylmalate dehydratase small subunit: leuD.
Step 4: D-erythro-3-Methylmalate => 2-Oxobutanoate. 2-Oxobutanoate + CO2 + NADH + H+ <=> D-erythro-3-Methylmalate + NAD+ (R00994, EC 1.1.1.85). Catalysed by 3-isopropylmalate dehydrogenase: G3256_03955, leuB (G3256_17560).

[Further reactions]
- N-Acetyl-L-citrulline => L-Citrulline. N-Acetyl-L-citrulline + H2O <=> Acetate + L-Citrulline (R09107, EC 3.5.1.16). Catalysed by acetylornithine deacetylase: argE.
- L-Threonine => 2-Oxobutanoate. L-Threonine <=> 2-Oxobutanoate + Ammonia (R00996, EC 4.3.1.19). Catalysed by threonine dehydratase: ilvA (G3256_00465), G3256_13705.
- L-Methionine => S-Adenosyl-L-methionine. Orthophosphate + Diphosphate + S-Adenosyl-L-methionine <=> ATP + L-Methionine + H2O (R00177, EC 2.5.1.6). Catalysed by S-adenosylmethionine synthetase: G3256_13620.
- L-Arginine => L-Ornithine + Urea. L-Arginine + H2O <=> L-Ornithine + Urea (R00551, EC 3.5.3.1). Catalysed by arginase: rocF (G3256_09565).
- O-Phospho-L-homoserine => L-Threonine. O-Phospho-L-homoserine + H2O <=> L-Threonine + Orthophosphate (R01466, EC 4.2.3.1). Catalysed by threonine synthase: G3256_05075.
- D-arabino-Hex-3-ulose 6-phosphate <=> D-Fructose 6-phosphate (R05339, EC 5.3.1.27). Catalysed by 6-phospho-3-hexuloisomerase: G3256_02485.
- D-Fructose 1,6-bisphosphate <=> D-Glyceraldehyde 3-phosphate. D-Fructose 1,6-bisphosphate <=> Glycerone phosphate + D-Glyceraldehyde 3-phosphate (R01068, EC 4.1.2.13). Catalysed by fructose-bisphosphate aldolase, class I: G3256_07765.
- Prephenate => 3-(4-Hydroxyphenyl)pyruvate. Prephenate + NAD+ <=> 3-(4-Hydroxyphenyl)pyruvate + CO2 + NADH + H+ (R01728, EC 1.3.1.12). Catalysed by cyclohexadieny/prephenate dehydrogenase: G3256_14330.
- 3-(4-Hydroxyphenyl)pyruvate => L-Tyrosine. L-Tyrosine + 2-Oxoglutarate <=> 3-(4-Hydroxyphenyl)pyruvate + L-Glutamate (R00734, EC 2.6.1.1, 2.6.1.9). Catalysed by aspartate aminotransferase: G3256_13470; aspartate aminotransferase: G3256_17375; histidinol-phosphate aminotransferase: G3256_05360, G3256_14335.
- L-Arogenate => L-Tyrosine. L-Arogenate + NAD+ <=> L-Tyrosine + CO2 + NADH + H+ (R00732, EC 1.3.1.43). Catalysed by cyclohexadieny/prephenate dehydrogenase: G3256_14330.
- L-Arogenate => L-Phenylalanine. L-Arogenate <=> L-Phenylalanine + H2O + CO2 (R00691, EC 4.2.1.51). Catalysed by prephenate dehydratase: G3256_16770.
- D-Ribose 5-phosphate => 5-Phospho-alpha-D-ribose 1-diphosphate. ATP + D-Ribose 5-phosphate <=> AMP + 5-Phospho-alpha-D-ribose 1-diphosphate (R01049, EC 2.7.6.1). Catalysed by ribose-phosphate pyrophosphokinase: G3256_14240.
- N6-(L-1,3-Dicarboxypropyl)-L-lysine => L-Lysine. N6-(L-1,3-Dicarboxypropyl)-L-lysine + NAD+ + H2O <=> L-Lysine + 2-Oxoglutarate + NADH + H+ (R00715, EC 1.5.1.7). Catalysed by saccharopine dehydrogenase (NAD+, L-lysine forming): G3256_01760.
- Pyruvate => Oxaloacetate. ATP + Pyruvate + HCO3- <=> ADP + Orthophosphate + Oxaloacetate (R00344, EC 6.4.1.1). Catalysed by pyruvate carboxylase: G3256_06155.
- 3-Methyl-2-oxobutanoic acid => alpha-Isopropylmalate. alpha-Isopropylmalate + CoA <=> Acetyl-CoA + 3-Methyl-2-oxobutanoic acid + H2O (R01213, EC 2.3.3.13). Catalysed by 2-isopropylmalate synthase: G3256_02175, G3256_07140.
- alpha-Isopropylmalate => (2R,3S)-3-Isopropylmalate. (2R,3S)-3-Isopropylmalate <=> alpha-Isopropylmalate (R10170, EC 4.2.1.33). Catalysed by 3-isopropylmalate/(R)-2-methylmalate dehydratase large subunit: leuC; 3-isopropylmalate/(R)-2-methylmalate dehydratase small subunit: leuD.
- (2R,3S)-3-Isopropylmalate => 4-Methyl-2-oxopentanoate. (2R,3S)-3-Isopropylmalate + NAD+ <=> 4-Methyl-2-oxopentanoate + CO2 + NADH + H+ (R10052, EC 1.1.1.85). Catalysed by 3-isopropylmalate dehydrogenase: G3256_03955, leuB.
- L-Aspartate <=> Oxaloacetate. L-Aspartate + 2-Oxoglutarate <=> Oxaloacetate + L-Glutamate (R00355, EC 2.6.1.1). Catalysed by aspartate aminotransferase: G3256_13470; aspartate aminotransferase: G3256_17375.
- L-Aspartate => L-Asparagine. ATP + L-Aspartate + L-Glutamine + H2O <=> AMP + Diphosphate + L-Asparagine + L-Glutamate (R00578, EC 6.3.5.4). Catalysed by asparagine synthase (glutamine-hydrolysing): asnB (G3256_17765).
- L-Glutamate => L-Glutamine. ATP + L-Glutamate + Ammonia <=> ADP + Orthophosphate + L-Glutamine (R00253, EC 6.3.1.2). Catalysed by glutamine synthetase: glnA (G3256_10335), glnT (G3256_12400), G3256_13300, G3256_13310, G3256_14695, G3256_15880.
- L-Glutamine => L-Glutamate. 2 L-Glutamate + NADP+ <=> L-Glutamine + 2-Oxoglutarate + NADPH + H+ (R00114, EC 1.4.1.13). Catalysed by glutamate synthase (NADPH) large chain: gltB (G3256_18075); glutamate synthase (NADPH) small chain: G3256_18090.
- L-Threonine <=> Glycine. L-Threonine <=> Glycine + Acetaldehyde (R00751, EC 4.1.2.48). Catalysed by threonine aldolase: G3256_14225.
- Glycine <=> L-Serine. 5,10-Methylenetetrahydrofolate + Glycine + H2O <=> Tetrahydrofolate + L-Serine (R00945, EC 2.1.2.1). Catalysed by glycine hydroxymethyltransferase: G3256_14010.
- L-Serine => Pyruvate. L-Serine <=> Pyruvate + Ammonia (R00220, EC 4.3.1.17, 4.3.1.19). Catalysed by L-serine dehydratase: G3256_13185; threonine dehydratase: ilvA, G3256_13705.
- L-Ornithine => L-Proline. L-Ornithine <=> L-Proline + Ammonia (R00671, EC 4.3.1.12). Catalysed by ornithine cyclodeaminase: G3256_09570.
- (S)-1-Pyrroline-5-carboxylate => L-Proline. L-Proline + NAD+ <=> (S)-1-Pyrroline-5-carboxylate + NADH + H+ (R01248, EC 1.5.1.2). Catalysed by pyrroline-5-carboxylate reductase: G3256_11110, G3256_14070.
- O-Phospho-L-serine => L-Cysteine. O-Phospho-L-serine + Hydrogen sulfide <=> L-Cysteine + Orthophosphate (R07274, EC 2.5.1.47). Catalysed by cysteine synthase: G3256_07880, G3256_12205.
- L-Phenylalanine => L-Tyrosine. Tetrahydrobiopterin + L-Phenylalanine + Oxygen <=> Dihydrobiopterin + L-Tyrosine + H2O (R01795, EC 1.14.16.1). Catalysed by phenylalanine-4-hydroxylase: G3256_01415.
- L-Histidinol => L-Histidine. L-Histidinol + 2 NAD+ + H2O <=> L-Histidine + 2 NADH + 2 H+ (R01158, EC 1.1.1.23). Catalysed by histidinol dehydrogenase: hisD.
- L-Leucine <=> 4-Methyl-2-oxopentanoate. L-Leucine + 2-Oxoglutarate <=> 4-Methyl-2-oxopentanoate + L-Glutamate (R01090, EC 2.6.1.42). Catalysed by branched-chain amino acid aminotransferase: G3256_15175, G3256_17930, G3256_18130.

[Modules complete in this genome]
- Valine/isoleucine biosynthesis, pyruvate => valine / 2-oxobutanoate => isoleucine (M00019)
- Serine biosynthesis, glycerate-3P => serine (M00020)
- Cysteine biosynthesis, serine => cysteine (M00021)
- Shikimate pathway, phosphoenolpyruvate + erythrose-4P => chorismate (M00022)
- Tryptophan biosynthesis, chorismate => tryptophan (M00023)
- Ornithine biosynthesis, glutamate => ornithine (M00028)
- Citrate cycle, first carbon oxidation, oxaloacetate => 2-oxoglutarate (M00010)
- Glycolysis, core module involving three-carbon compounds (M00002)
- PRPP biosynthesis, ribose-5P => PRPP (M00005)
- Pentose phosphate pathway, non-oxidative phase, fructose-6P => ribose-5P (M00007)
- Proline biosynthesis, glutamate => proline (M00015)
- Lysine biosynthesis, succinyl-DAP pathway, aspartate => lysine (M00016)
- Isoleucine biosynthesis, threonine => 2-oxobutanoate => isoleucine (M00570)
- Leucine biosynthesis, 2-oxoisovalerate => 2-oxoisocaproate (M00432)
- Arginine biosynthesis, ornithine => arginine (M00844)
